# 2-Oxocarboxylic acid metabolism - Salmonella enterica subsp. enterica serovar Typhimurium 138736
KEGG pathway seni01210
Organism: Salmonella enterica subsp. enterica serovar Typhimurium 138736 (Prokaryotes > Bacteria > Enterobacteria > Salmonella)
Genes are placed on KEGG's reference pathway by orthology. The organism may not use every step.
Class: Pathway map

Valine/isoleucine biosynthesis, pyruvate => valine / 2-oxobutanoate => isoleucine (module M00019, complete in this genome)
(1) Pyruvate => (S)-2-Acetolactate. (S)-2-Acetolactate + CO2 <=> 2 Pyruvate (R00226, EC 2.2.1.6). Catalysed by acetolactate synthase I/II/III large subunit: CY43_00570, CY43_19690, CY43_20435; acetolactate synthase I/III small subunit: ilvH (CY43_00575), CY43_19685; acetolactate synthase II small subunit: ilvM (CY43_20440).
(2) (S)-2-Acetolactate <=> 3-Hydroxy-3-methyl-2-oxobutanoic acid (R05071, EC 1.1.1.86). Catalysed by ketol-acid reductoisomerase: CY43_20475.
(3) 3-Hydroxy-3-methyl-2-oxobutanoic acid => (R)-2,3-Dihydroxy-3-methylbutanoate. (R)-2,3-Dihydroxy-3-methylbutanoate + NADP+ <=> 3-Hydroxy-3-methyl-2-oxobutanoic acid + NADPH + H+ (R04440, EC 1.1.1.86). Catalysed by ketol-acid reductoisomerase: CY43_20475.
Alternative to steps 2-3: (S)-2-Acetolactate => (R)-2,3-Dihydroxy-3-methylbutanoate. (R)-2,3-Dihydroxy-3-methylbutanoate + NADP+ <=> (S)-2-Acetolactate + NADPH + H+ (R04439, EC 1.1.1.86). Catalysed by ketol-acid reductoisomerase: CY43_20475.
(4) (R)-2,3-Dihydroxy-3-methylbutanoate => 3-Methyl-2-oxobutanoic acid. (R)-2,3-Dihydroxy-3-methylbutanoate <=> 3-Methyl-2-oxobutanoic acid + H2O (R04441, EC 4.2.1.9). Catalysed by dihydroxy-acid dehydratase: CY43_18345, CY43_20450.
(5) 3-Methyl-2-oxobutanoic acid <=> L-Valine. L-Valine + 2-Oxoglutarate <=> 3-Methyl-2-oxobutanoic acid + L-Glutamate (R01214, EC 2.6.1.42). Catalysed by branched-chain amino acid aminotransferase: CY43_20445.
(6) New starting compound: 2-Oxobutanoate => (S)-2-Aceto-2-hydroxybutanoate. Pyruvate + 2-Oxobutanoate <=> (S)-2-Aceto-2-hydroxybutanoate + CO2 (R08648, EC 2.2.1.6). Catalysed by acetolactate synthase I/II/III large subunit: CY43_00570, CY43_19690, CY43_20435; acetolactate synthase I/III small subunit: ilvH, CY43_19685; acetolactate synthase II small subunit: ilvM.
(7) (S)-2-Aceto-2-hydroxybutanoate <=> (R)-3-Hydroxy-3-methyl-2-oxopentanoate (R05069, EC 1.1.1.86). Catalysed by ketol-acid reductoisomerase: CY43_20475.
(8) (R)-3-Hydroxy-3-methyl-2-oxopentanoate => (R)-2,3-Dihydroxy-3-methylpentanoate. (R)-2,3-Dihydroxy-3-methylpentanoate + NADP+ <=> (R)-3-Hydroxy-3-methyl-2-oxopentanoate + NADPH + H+ (R05068, EC 1.1.1.86). Catalysed by ketol-acid reductoisomerase: CY43_20475.
(9) (R)-2,3-Dihydroxy-3-methylpentanoate => (S)-3-Methyl-2-oxopentanoic acid. (R)-2,3-Dihydroxy-3-methylpentanoate <=> (S)-3-Methyl-2-oxopentanoic acid + H2O (R05070, EC 4.2.1.9). Catalysed by dihydroxy-acid dehydratase: CY43_18345, CY43_20450.
(10) (S)-3-Methyl-2-oxopentanoic acid <=> L-Isoleucine. L-Isoleucine + 2-Oxoglutarate <=> (S)-3-Methyl-2-oxopentanoic acid + L-Glutamate (R02199, EC 2.6.1.42). Catalysed by branched-chain amino acid aminotransferase: CY43_20445.

Citrate cycle, first carbon oxidation, oxaloacetate => 2-oxoglutarate (module M00010, complete in this genome)
(1) Oxaloacetate + Acetyl-CoA => Citrate. Citrate + CoA <=> Acetyl-CoA + H2O + Oxaloacetate (R00351, EC 2.3.3.1, 2.3.3.5). Catalysed by citrate synthase: gltA (CY43_03940); 2-methylcitrate synthase: CY43_02165.
(2) Citrate => Isocitrate. Citrate <=> cis-Aconitate + H2O (R01325, EC 4.2.1.3). Catalysed by aconitate hydratase 2 / 2-methylisocitrate dehydratase: CY43_00795; aconitate hydratase A / 2-methylisocitrate dehydratase: CY43_08745. Then: Isocitrate <=> cis-Aconitate + H2O (R01900, EC 4.2.1.3). Catalysed by aconitate hydratase 2 / 2-methylisocitrate dehydratase: CY43_00795; aconitate hydratase A / 2-methylisocitrate dehydratase: CY43_08745. Alternatively: Citrate <=> Isocitrate (R01324, EC 4.2.1.3). Catalysed by aconitate hydratase 2 / 2-methylisocitrate dehydratase: CY43_00795; aconitate hydratase A / 2-methylisocitrate dehydratase: CY43_08745.
(3) Isocitrate => 2-Oxoglutarate. Isocitrate + NADP+ <=> Oxalosuccinate + NADPH + H+ (R01899, EC 1.1.1.42). Catalysed by isocitrate dehydrogenase: CY43_06315. Then: Oxalosuccinate <=> 2-Oxoglutarate + CO2 (R00268, EC 1.1.1.42). Catalysed by isocitrate dehydrogenase: CY43_06315. Alternatively: Isocitrate + NADP+ <=> 2-Oxoglutarate + CO2 + NADPH + H+ (R00267, EC 1.1.1.42). Catalysed by isocitrate dehydrogenase: CY43_06315.

Ornithine biosynthesis, glutamate => ornithine (module M00028, complete in this genome)
(1) L-Glutamate => N-Acetyl-L-glutamate. Acetyl-CoA + L-Glutamate <=> CoA + N-Acetyl-L-glutamate (R00259, EC 2.3.1.1). Catalysed by amino-acid N-acetyltransferase: CY43_15605.
(2) N-Acetyl-L-glutamate => N-Acetyl-L-glutamate 5-phosphate. ATP + N-Acetyl-L-glutamate <=> ADP + N-Acetyl-L-glutamate 5-phosphate (R02649, EC 2.7.2.8). Catalysed by acetylglutamate kinase: CY43_21545.
(3) N-Acetyl-L-glutamate 5-phosphate => N-Acetyl-L-glutamate 5-semialdehyde. N-Acetyl-L-glutamate 5-semialdehyde + Orthophosphate + NADP+ <=> N-Acetyl-L-glutamate 5-phosphate + NADPH + H+ (R03443, EC 1.2.1.38). Catalysed by N-acetyl-gamma-glutamyl-phosphate reductase: CY43_21540.
(4) N-Acetyl-L-glutamate 5-semialdehyde => N-Acetylornithine. N-Acetylornithine + 2-Oxoglutarate <=> N-Acetyl-L-glutamate 5-semialdehyde + L-Glutamate (R02283, EC 2.6.1.11). Catalysed by acetylornithine/N-succinyldiaminopimelate aminotransferase: argD (CY43_18035).
(5) N-Acetylornithine => L-Ornithine. N-Acetylornithine + H2O <=> Acetate + L-Ornithine (R00669, EC 3.5.1.16). Catalysed by acetylornithine deacetylase: CY43_21535.

Leucine biosynthesis, 2-oxoisovalerate => 2-oxoisocaproate (module M00432, complete in this genome)
(1) 3-Methyl-2-oxobutanoic acid + Acetyl-CoA => alpha-Isopropylmalate. alpha-Isopropylmalate + CoA <=> Acetyl-CoA + 3-Methyl-2-oxobutanoic acid + H2O (R01213, EC 2.3.3.13). Catalysed by 2-isopropylmalate synthase: CY43_00560.
(2) alpha-Isopropylmalate => (2R,3S)-3-Isopropylmalate. alpha-Isopropylmalate <=> 2-Isopropylmaleate + H2O (R03968, EC 4.2.1.33). Catalysed by 3-isopropylmalate/(R)-2-methylmalate dehydratase large subunit: CY43_00550, CY43_01970; 3-isopropylmalate/(R)-2-methylmalate dehydratase small subunit: leuD (CY43_00545), CY43_01975. Then: (2R,3S)-3-Isopropylmalate <=> 2-Isopropylmaleate + H2O (R04001, EC 4.2.1.33). Catalysed by 3-isopropylmalate/(R)-2-methylmalate dehydratase large subunit: CY43_00550, CY43_01970; 3-isopropylmalate/(R)-2-methylmalate dehydratase small subunit: leuD, CY43_01975.
(3) (2R,3S)-3-Isopropylmalate => 4-Methyl-2-oxopentanoate. (2R,3S)-3-Isopropylmalate + NAD+ <=> (2S)-2-Isopropyl-3-oxosuccinate + NADH + H+ (R04426, EC 1.1.1.85). Catalysed by 3-isopropylmalate dehydrogenase: CY43_00555. Then: 4-Methyl-2-oxopentanoate + CO2 <=> (2S)-2-Isopropyl-3-oxosuccinate (R01652). Non-enzymatic.

Pyruvate oxidation, pyruvate => acetyl-CoA (module M00307, complete in this genome)
(1) Pyruvate + Thiamin diphosphate => 2-(alpha-Hydroxyethyl)thiamine diphosphate. Pyruvate + Thiamin diphosphate <=> 2-(alpha-Hydroxyethyl)thiamine diphosphate + CO2 (R00014, EC 1.2.4.1, 2.2.1.6). Catalysed by pyruvate dehydrogenase E1 component: aceE (CY43_00760); acetolactate synthase I/II/III large subunit: CY43_00570, CY43_19690, CY43_20435; acetolactate synthase I/III small subunit: ilvH, CY43_19685; acetolactate synthase II small subunit: ilvM.
(2) 2-(alpha-Hydroxyethyl)thiamine diphosphate + Enzyme N6-(lipoyl)lysine <=> [Dihydrolipoyllysine-residue acetyltransferase] S-acetyldihydrolipoyllysine + Thiamin diphosphate (R03270, EC 1.2.4.1). Catalysed by pyruvate dehydrogenase E1 component: aceE.
(3) [Dihydrolipoyllysine-residue acetyltransferase] S-acetyldihydrolipoyllysine => Acetyl-CoA + Enzyme N6-(dihydrolipoyl)lysine. Acetyl-CoA + Enzyme N6-(dihydrolipoyl)lysine <=> CoA + [Dihydrolipoyllysine-residue acetyltransferase] S-acetyldihydrolipoyllysine (R02569, EC 2.3.1.12). Catalysed by pyruvate dehydrogenase E2 component (dihydrolipoyllysine-residue acetyltransferase): aceF (CY43_00765).
Alternative to steps 1-3: Pyruvate => Acetyl-CoA. Pyruvate + CoA + NAD+ <=> Acetyl-CoA + CO2 + NADH + H+ (R00209, EC 1.2.1.104). Catalysed by pyruvate dehydrogenase E1 component: aceE; dihydrolipoyl dehydrogenase: CY43_00770; pyruvate dehydrogenase E2 component (dihydrolipoyllysine-residue acetyltransferase): aceF. Alternatively: 2 Reduced ferredoxin + Acetyl-CoA + CO2 + 2 H+ <=> 2 Oxidized ferredoxin + Pyruvate + CoA (R01196, EC 1.2.7.1). Catalysed by pyruvate-ferredoxin/flavodoxin oxidoreductase: CY43_08425. Alternatively: Pyruvate + CoA + Oxidized flavodoxin <=> Acetyl-CoA + CO2 + Reduced flavodoxin (R10866, EC 1.2.8.1). Catalysed by pyruvate-ferredoxin/flavodoxin oxidoreductase: CY43_08425.
(4) Enzyme N6-(dihydrolipoyl)lysine => Enzyme N6-(lipoyl)lysine. Enzyme N6-(dihydrolipoyl)lysine + NAD+ <=> Enzyme N6-(lipoyl)lysine + NADH + H+ (R07618, EC 1.8.1.4). Catalysed by dihydrolipoyl dehydrogenase: CY43_00770.

Isoleucine biosynthesis, pyruvate => 2-oxobutanoate (module M00535, partly present)
(1) Pyruvate => (R)-2-Methylmalate. Reaction R07399. No gene is listed for this step.
(2) (R)-2-Methylmalate => 2-Methylmaleate. (R)-2-Methylmalate <=> 2-Methylmaleate + H2O (R03896, EC 4.2.1.35). Catalysed by 3-isopropylmalate/(R)-2-methylmalate dehydratase large subunit: CY43_00550, CY43_01970; 3-isopropylmalate/(R)-2-methylmalate dehydratase small subunit: leuD, CY43_01975.
(3) 2-Methylmaleate => D-erythro-3-Methylmalate. 2-Methylmaleate + H2O <=> D-erythro-3-Methylmalate (R03898, EC 4.2.1.35). Catalysed by 3-isopropylmalate/(R)-2-methylmalate dehydratase large subunit: CY43_00550, CY43_01970; 3-isopropylmalate/(R)-2-methylmalate dehydratase small subunit: leuD, CY43_01975.
(4) D-erythro-3-Methylmalate => 2-Oxobutanoate. 2-Oxobutanoate + CO2 + NADH + H+ <=> D-erythro-3-Methylmalate + NAD+ (R00994, EC 1.1.1.85). Catalysed by 3-isopropylmalate dehydrogenase: CY43_00555.

Further reactions
L-Aspartate => 4-Phospho-L-aspartate. ATP + L-Aspartate <=> ADP + 4-Phospho-L-aspartate (R00480, EC 2.7.2.4). Catalysed by aspartate kinase: CY43_22040.
4-Phospho-L-aspartate => L-Aspartate 4-semialdehyde. L-Aspartate 4-semialdehyde + Orthophosphate + NADP+ <=> 4-Phospho-L-aspartate + NADPH + H+ (R02291, EC 1.2.1.11). Catalysed by aspartate-semialdehyde dehydrogenase: CY43_18385.
2-Oxoglutarate <=> L-Glutamate. L-Alanine + 2-Oxoglutarate <=> Pyruvate + L-Glutamate (R00258, EC 2.6.1.2). Catalysed by alanine-synthesizing transaminase: CY43_12480.
Links 2-Oxoglutarate + L-Phenylalanine and L-Glutamate + Phenylpyruvate. L-Phenylalanine + 2-Oxoglutarate <=> Phenylpyruvate + L-Glutamate (R00694, EC 2.6.1.1). Catalysed by aspartate aminotransferase: CY43_05100.
Links 2-Oxoglutarate + L-Tyrosine and L-Glutamate + 3-(4-Hydroxyphenyl)pyruvate. L-Tyrosine + 2-Oxoglutarate <=> 3-(4-Hydroxyphenyl)pyruvate + L-Glutamate (R00734, EC 2.6.1.1). Catalysed by aspartate aminotransferase: CY43_05100.
2-Oxoglutarate => Succinyl-CoA. 2-Oxoglutarate + CoA + NAD+ <=> Succinyl-CoA + CO2 + NADH + H+ (R08549, EC 1.2.1.105). Catalysed by 2-oxoglutarate dehydrogenase E1 component: CY43_03965; dihydrolipoyl dehydrogenase: CY43_00770; 2-oxoglutarate dehydrogenase E2 component (dihydrolipoamide succinyltransferase): CY43_03970.
2-Oxoadipate => Glutaryl-CoA. 2-Oxoadipate + CoA + NAD+ <=> Glutaryl-CoA + CO2 + NADH + H+ (R01933, EC 1.2.1.-). Catalysed by dihydrolipoyl dehydrogenase: CY43_00770; 2-oxoglutarate dehydrogenase E2 component (dihydrolipoamide succinyltransferase): CY43_03970.
3-Methyl-2-oxobutanoic acid => 2-Methylpropanoyl-CoA. 3-Methyl-2-oxobutanoic acid + CoA + NAD+ <=> 2-Methylpropanoyl-CoA + CO2 + NADH + H+ (R01210, EC 1.2.1.25). Catalysed by dihydrolipoyl dehydrogenase: CY43_00770.
2-Oxobutanoate <=> (S)-2-Aminobutanoate. (S)-2-Aminobutanoate + 2-Oxoglutarate <=> 2-Oxobutanoate + L-Glutamate (R10991, EC 2.6.1.42). Catalysed by branched-chain amino acid aminotransferase: CY43_20445.
(S)-3-Methyl-2-oxopentanoic acid => (S)-2-Methylbutanoyl-CoA. (S)-3-Methyl-2-oxopentanoic acid + CoA + NAD+ <=> (S)-2-Methylbutanoyl-CoA + CO2 + NADH + H+ (R03171, EC 1.2.1.25). Catalysed by dihydrolipoyl dehydrogenase: CY43_00770.
Oxaloacetate <=> L-Aspartate. L-Aspartate + 2-Oxoglutarate <=> Oxaloacetate + L-Glutamate (R00355, EC 2.6.1.1). Catalysed by aspartate aminotransferase: CY43_05100.
alpha-Isopropylmalate => (2R,3S)-3-Isopropylmalate. (2R,3S)-3-Isopropylmalate <=> alpha-Isopropylmalate (R10170, EC 4.2.1.33). Catalysed by 3-isopropylmalate/(R)-2-methylmalate dehydratase large subunit: CY43_00550, CY43_01970; 3-isopropylmalate/(R)-2-methylmalate dehydratase small subunit: leuD, CY43_01975.
(2R,3S)-3-Isopropylmalate => 4-Methyl-2-oxopentanoate. (2R,3S)-3-Isopropylmalate + NAD+ <=> 4-Methyl-2-oxopentanoate + CO2 + NADH + H+ (R10052, EC 1.1.1.85). Catalysed by 3-isopropylmalate dehydrogenase: CY43_00555.
4-Methyl-2-oxopentanoate <=> L-Leucine. L-Leucine + 2-Oxoglutarate <=> 4-Methyl-2-oxopentanoate + L-Glutamate (R01090, EC 2.6.1.42). Catalysed by branched-chain amino acid aminotransferase: CY43_20445.
4-Methyl-2-oxopentanoate => 3-Methylbutanoyl-CoA. 4-Methyl-2-oxopentanoate + CoA + NAD+ <=> 3-Methylbutanoyl-CoA + CO2 + NADH + H+ (R01651, EC 1.2.1.25). Catalysed by dihydrolipoyl dehydrogenase: CY43_00770.
2-(2'-Methylthio)ethylmalic acid <=> 3-(2'-Methylthio)ethylmalic acid (R08620, EC 4.2.1.170). Catalysed by 3-isopropylmalate/(R)-2-methylmalate dehydratase large subunit: CY43_00550, CY43_01970.
Links 2-Oxo-5-methylthiopentanoic acid and Homomethionine. 2-Oxo-5-methylthiopentanoic acid + L-Amino acid <=> Homomethionine + 2-Oxo acid (R08622, EC 2.6.1.-). Catalysed by branched-chain amino acid aminotransferase: CY43_20445.
2-(3'-Methylthio)propylmalic acid <=> 3-(3'-Methylthio)propylmalic acid (R08624, EC 4.2.1.170). Catalysed by 3-isopropylmalate/(R)-2-methylmalate dehydratase large subunit: CY43_00550, CY43_01970.
Links 2-Oxo-6-methylthiohexanoic acid and Dihomomethionine. 2-Oxo-6-methylthiohexanoic acid + L-Amino acid <=> Dihomomethionine + 2-Oxo acid (R08626, EC 2.6.1.-). Catalysed by branched-chain amino acid aminotransferase: CY43_20445.
2-(4'-Methylthio)butylmalic acid <=> 3-(4'-Methylthio)butylmalic acid (R08628, EC 4.2.1.170). Catalysed by 3-isopropylmalate/(R)-2-methylmalate dehydratase large subunit: CY43_00550, CY43_01970.
2-(5'-Methylthio)pentylmalic acid <=> 3-(5'-Methylthio)pentylmalic acid (R08634, EC 4.2.1.170). Catalysed by 3-isopropylmalate/(R)-2-methylmalate dehydratase large subunit: CY43_00550, CY43_01970.
2-(6'-Methylthio)hexylmalic acid <=> 3-(6'-Methylthio)hexylmalic acid (R08641, EC 4.2.1.170). Catalysed by 3-isopropylmalate/(R)-2-methylmalate dehydratase large subunit: CY43_00550, CY43_01970.
2-(7'-Methylthio)heptylmalic acid <=> 3-(7'-Methylthio)heptylmalic acid (R08645, EC 4.2.1.170). Catalysed by 3-isopropylmalate/(R)-2-methylmalate dehydratase large subunit: CY43_00550, CY43_01970.

Modules complete in this genome
Valine/isoleucine biosynthesis, pyruvate => valine / 2-oxobutanoate => isoleucine (M00019)
Ornithine biosynthesis, glutamate => ornithine (M00028)
Citrate cycle, first carbon oxidation, oxaloacetate => 2-oxoglutarate (M00010)
Citrate cycle, second carbon oxidation, 2-oxoglutarate => oxaloacetate (M00011)
Leucine biosynthesis, 2-oxoisovalerate => 2-oxoisocaproate (M00432)
Pyruvate oxidation, pyruvate => acetyl-CoA (M00307)
